One subsystem of AGORA2 Escherichia coli FRIK1996, a genome-scale metabolic model of Escherichia coli FRIK1996, version 2.01: 1140 reactions (part 6 of 6).

reaction | equation | compartment | EC | gene rule | PMID
Glucuronate transport in via proton symport SCH 57871 Glucuronide, periplasmatic | H+ [periplasm] + SCH 57871 Glucuronide [periplasm] → H+ [cytosol] + SCH 57871 Glucuronide [cytosol] | several | - | - | -
beta-glucuronidase reaction product export SCH 57871, periplasmatic | SCH 57871 [cytosol] → SCH 57871 [periplasm] | several | - | - | -
SCH 57871 diffusion extracellular to periplasm | SCH 57871 [extracellular space] ⇌ SCH 57871 [periplasm] | several | - | - | -
selenite diffusion extracellular to periplasm | selenite [extracellular space] ⇌ selenite [periplasm] | several | - | - | -
selenate diffusion extracellular to periplasm | selenate [extracellular space] ⇌ selenate [periplasm] | several | - | - | -
D-serine diffusion extracellular to periplasm | D-serine [extracellular space] ⇌ D-serine [periplasm] | several | - | - | -
d_Serine transport via proton symport, periplasmatic | H+ [periplasm] + D-serine [periplasm] ⇌ H+ [cytosol] + D-serine [cytosol] | several | - | - | -
L-serine diffusion extracellular to periplasm | L-serine [extracellular space] ⇌ L-serine [periplasm] | several | - | - | -
Major Facilitator (Mfs) Tcdb:2.A.18.8.1, periplasmatic | H+ [periplasm] + L-serine [periplasm] → H+ [cytosol] + L-serine [cytosol] | several | - | - | -
Major Facilitator (Mfs) Tcdb:2.A.1.44.1, periplasmatic | L-serine [periplasm] ⇌ L-serine [cytosol] | several | - | - | -
Nw 1689 Acyl Glucuronide diffusion extracellular to periplasm | Nw 1689 Acyl Glucuronide [extracellular space] ⇌ Nw 1689 Acyl Glucuronide [periplasm] | several | - | - | -
Glucuronate transport in via proton symport Nw 1689 Acyl Glucuronide, periplasmatic | H+ [periplasm] + Nw 1689 Acyl Glucuronide [periplasm] → H+ [cytosol] + Nw 1689 Acyl Glucuronide [cytosol] | several | - | - | -
beta-glucuronidase reaction product export Nw 1689 (N-Dealkylated Safinamide), periplasmatic | Nw 1689 (N-Dealkylated Safinamide) [cytosol] → Nw 1689 (N-Dealkylated Safinamide) [periplasm] | several | - | - | -
Nw 1689 (N-Dealkylated Safinamide) diffusion extracellular to periplasm | Nw 1689 (N-Dealkylated Safinamide) [extracellular space] ⇌ Nw 1689 (N-Dealkylated Safinamide) [periplasm] | several | - | - | -
Sulfathiazole Glucuronide diffusion extracellular to periplasm | Sulfathiazole Glucuronide [extracellular space] ⇌ Sulfathiazole Glucuronide [periplasm] | several | - | - | -
Glucuronate transport in via proton symport Sulfathiazole Glucuronide, periplasmatic | H+ [periplasm] + Sulfathiazole Glucuronide [periplasm] → H+ [cytosol] + Sulfathiazole Glucuronide [cytosol] | several | - | - | -
beta-glucuronidase reaction product export Sulfathiazole, periplasmatic | Sulfathiazole [cytosol] → Sulfathiazole [periplasm] | several | - | - | -
Sulfathiazole diffusion extracellular to periplasm | Sulfathiazole [extracellular space] ⇌ Sulfathiazole [periplasm] | several | - | - | -
Siroheme diffusion extracellular to periplasm | Siroheme [extracellular space] ⇌ Siroheme [periplasm] | several | - | - | -
Siroheme transport via ABC system, periplasmatic | ATP [cytosol] + H2O [cytosol] + Siroheme [periplasm] → ADP [cytosol] + H+ [cytosol] + phosphate [cytosol] + Siroheme [cytosol] | several | - | - | -
simvastatin-acyl-glucuronide diffusion extracellular to periplasm | simvastatin-acyl-glucuronide [extracellular space] ⇌ simvastatin-acyl-glucuronide [periplasm] | several | - | - | -
Glucuronate transport in via proton symport simvastatin-acyl-glucuronide, periplasmatic | H+ [periplasm] + simvastatin-acyl-glucuronide [periplasm] → H+ [cytosol] + simvastatin-acyl-glucuronide [cytosol] | several | - | - | -
2-Sulfamoylacetylphenol Glucuronide diffusion extracellular to periplasm | 2-Sulfamoylacetylphenol Glucuronide [extracellular space] ⇌ 2-Sulfamoylacetylphenol Glucuronide [periplasm] | several | - | - | -
Glucuronate transport in via proton symport 2-Sulfamoylacetylphenol Glucuronide, periplasmatic | H+ [periplasm] + 2-Sulfamoylacetylphenol Glucuronide [periplasm] → H+ [cytosol] + 2-Sulfamoylacetylphenol Glucuronide [cytosol] | several | - | - | -
beta-glucuronidase reaction product export 2-Sulfamoylacetylphenol, periplasmatic | 2-Sulfamoylacetylphenol [cytosol] → 2-Sulfamoylacetylphenol [periplasm] | several | - | - | -
2-Sulfamoylacetylphenol diffusion extracellular to periplasm | 2-Sulfamoylacetylphenol [extracellular space] ⇌ 2-Sulfamoylacetylphenol [periplasm] | several | - | - | -
beta-glucuronidase reaction product export simvastatin dihydroxy acid form, periplasmatic | simvastatin dihydroxy acid form [cytosol] → simvastatin dihydroxy acid form [periplasm] | several | - | - | -
simvastatin dihydroxy acid form diffusion extracellular to periplasm | simvastatin dihydroxy acid form [extracellular space] ⇌ simvastatin dihydroxy acid form [periplasm] | several | - | - | -
SN38 glucuronide diffusion extracellular to periplasm | SN38 glucuronide [extracellular space] ⇌ SN38 glucuronide [periplasm] | several | - | - | -
Glucuronate transport in via proton symport SN38 glucuronide, periplasmatic | H+ [periplasm] + SN38 glucuronide [periplasm] → H+ [cytosol] + SN38 glucuronide [cytosol] | several | - | - | -
beta-glucuronidase reaction product export SN-38 (active metabolite of irinotecan), periplasmatic | SN-38 [cytosol] → SN-38 [periplasm] | several | - | - | -
SN-38 diffusion extracellular to periplasm | SN-38 [extracellular space] ⇌ SN-38 [periplasm] | several | - | - | -
sulfate diffusion extracellular to periplasm | sulfate [extracellular space] ⇌ sulfate [periplasm] | several | - | - | -
sulfate transport in via proton symport, periplasmatic | H+ [periplasm] + sulfate [periplasm] ⇌ H+ [cytosol] + sulfate [cytosol] | several | - | - | -
sulfate transport via ABC system, periplasmatic | ATP [cytosol] + H2O [cytosol] + sulfate [periplasm] → ADP [cytosol] + H+ [cytosol] + phosphate [cytosol] + sulfate [cytosol] | several | 3.6.3.25 | - | -
Spermidine diffusion extracellular to periplasm | Spermidine [extracellular space] ⇌ Spermidine [periplasm] | several | - | - | -
spermidine transport via ABC system, periplasmatic | ATP [cytosol] + H2O [cytosol] + Spermidine [periplasm] → ADP [cytosol] + H+ [cytosol] + phosphate [cytosol] + Spermidine [cytosol] | several | 3.6.3.31 | - | -
Sulfinpyrazone Glucuronide diffusion extracellular to periplasm | Sulfinpyrazone Glucuronide [extracellular space] ⇌ Sulfinpyrazone Glucuronide [periplasm] | several | - | - | -
Glucuronate transport in via proton symport Sulfinpyrazone Glucuronide, periplasmatic | H+ [periplasm] + Sulfinpyrazone Glucuronide [periplasm] → H+ [cytosol] + Sulfinpyrazone Glucuronide [cytosol] | several | - | - | -
Sulfinpyrazone Sulfone Glucuronide diffusion extracellular to periplasm | Sulfinpyrazone Sulfone Glucuronide [extracellular space] ⇌ Sulfinpyrazone Sulfone Glucuronide [periplasm] | several | - | - | -
Glucuronate transport in via proton symport Sulfinpyrazone Sulfone Glucuronide, periplasmatic | H+ [periplasm] + Sulfinpyrazone Sulfone Glucuronide [periplasm] → H+ [cytosol] + Sulfinpyrazone Sulfone Glucuronide [cytosol] | several | - | - | -
beta-glucuronidase reaction product export Sulfinpyrazone Sulfone, periplasmatic | Sulfinpyrazone Sulfone [cytosol] → Sulfinpyrazone Sulfone [periplasm] | several | - | - | -
Sulfinpyrazone Sulfone diffusion extracellular to periplasm | Sulfinpyrazone Sulfone [extracellular space] ⇌ Sulfinpyrazone Sulfone [periplasm] | several | - | - | -
beta-glucuronidase reaction product export Sulfinpyrazone, periplasmatic | Sulfinpyrazone [cytosol] → Sulfinpyrazone [periplasm] | several | - | - | -
Sulfinpyrazone diffusion extracellular to periplasm | Sulfinpyrazone [extracellular space] ⇌ Sulfinpyrazone [periplasm] | several | - | - | -
Sitagliptin M3 (Ether Glucuronide Conjugate Of A Hydroxylated Derivative) diffusion extracellular to periplasm | Sitagliptin M3 (Ether Glucuronide Conjugate Of A Hydroxylated Derivative) [extracellular space] ⇌ Sitagliptin M3 (Ether Glucuronide Conjugate Of A Hydroxylated Derivative) [periplasm] | several | - | - | -
Glucuronate transport in via proton symport Sitagliptin M3 (Ether Glucuronide Conjugate Of A Hydroxylated Derivative), periplasm... <Preview truncated at 128 characters> | H+ [periplasm] + Sitagliptin M3 (Ether Glucuronide Conjugate Of A Hydroxylated Derivative) [periplasm] → H+ [cytosol] + Sitagliptin M3 (Ether Glucuronide Conjugate Of A Hydroxylated Derivative) [cytosol] | several | - | - | -
Sitagliptin M4 (N-Carbomyl Glucuronide Conjugate) diffusion extracellular to periplasm | Sitagliptin M4 (N-Carbomyl Glucuronide Conjugate) [extracellular space] ⇌ Sitagliptin M4 (N-Carbomyl Glucuronide Conjugate) [periplasm] | several | - | - | -
Glucuronate transport in via proton symport Sitagliptin M4 (N-Carbomyl Glucuronide Conjugate), periplasmatic | H+ [periplasm] + Sitagliptin M4 (N-Carbomyl Glucuronide Conjugate) [periplasm] → H+ [cytosol] + Sitagliptin M4 (N-Carbomyl Glucuronide Conjugate) [cytosol] | several | - | - | -
beta-glucuronidase reaction product export Sitagliptin, periplasmatic | Sitagliptin [cytosol] → Sitagliptin [periplasm] | several | - | - | -
Sitagliptin diffusion extracellular to periplasm | Sitagliptin [extracellular space] ⇌ Sitagliptin [periplasm] | several | - | - | -
Sucrose diffusion extracellular to periplasm | Sucrose [extracellular space] ⇌ Sucrose [periplasm] | several | - | - | -
sucrose transport via PEP:Pyr PTS, periplasmatic | Phosphoenolpyruvate [cytosol] + Sucrose [periplasm] → Pyruvate [cytosol] + Sucrose 6-phosphate [cytosol] | several | - | - | -
sulfoacetate diffusion extracellular to periplasm | sulfoacetate [extracellular space] ⇌ sulfoacetate [periplasm] | several | - | - | -
sulfoacetate transport via ABC system, periplasmatic | ATP [cytosol] + H2O [cytosol] + sulfoacetate [periplasm] → ADP [cytosol] + H+ [cytosol] + phosphate [cytosol] + sulfoacetate [cytosol] | several | - | - | -
S-4-Hydroxywarfarin Glucuronate diffusion extracellular to periplasm | S-4-Hydroxywarfarin Glucuronate [extracellular space] ⇌ S-4-Hydroxywarfarin Glucuronate [periplasm] | several | - | - | -
Glucuronate transport in via proton symport S-4-Hydroxywarfarin Glucuronate, periplasmatic | S-4-Hydroxywarfarin Glucuronate [periplasm] + H+ [periplasm] → S-4-Hydroxywarfarin Glucuronate [cytosol] + H+ [cytosol] | several | - | - | -
beta-glucuronidase reaction product export S-4-Hydroxywarfarin, periplasmatic | S-4-Hydroxywarfarin [cytosol] → S-4-Hydroxywarfarin [periplasm] | several | - | - | -
S-4-Hydroxywarfarin diffusion extracellular to periplasm | S-4-Hydroxywarfarin [extracellular space] ⇌ S-4-Hydroxywarfarin [periplasm] | several | - | - | -
S-6-Hydroxywarfarin Glucuronate diffusion extracellular to periplasm | S-6-Hydroxywarfarin Glucuronate [extracellular space] ⇌ S-6-Hydroxywarfarin Glucuronate [periplasm] | several | - | - | -
Glucuronate transport in via proton symport S-6-Hydroxywarfarin Glucuronate, periplasmatic | S-6-Hydroxywarfarin Glucuronate [periplasm] + H+ [periplasm] → S-6-Hydroxywarfarin Glucuronate [cytosol] + H+ [cytosol] | several | - | - | -
beta-glucuronidase reaction product export S-6-Hydroxywarfarin, periplasmatic | S-6-Hydroxywarfarin [cytosol] → S-6-Hydroxywarfarin [periplasm] | several | - | - | -
S-6-Hydroxywarfarin diffusion extracellular to periplasm | S-6-Hydroxywarfarin [extracellular space] ⇌ S-6-Hydroxywarfarin [periplasm] | several | - | - | -
D-Tagaturonate diffusion extracellular to periplasm | D-Tagaturonate [extracellular space] ⇌ D-Tagaturonate [periplasm] | several | - | - | -
D-Tagaturonate transport via ABC system, periplasmatic | ATP [cytosol] + H2O [cytosol] + D-Tagaturonate [periplasm] → ADP [cytosol] + H+ [cytosol] + phosphate [cytosol] + D-Tagaturonate [cytosol] | several | - | - | -
N-(2-Methyl-3-Chlorophenyl)-Anthranilic Acid diffusion extracellular to periplasm | N-(2-Methyl-3-Chlorophenyl)-Anthranilic Acid [extracellular space] ⇌ N-(2-Methyl-3-Chlorophenyl)-Anthranilic Acid [periplasm] | several | - | - | -
Glucuronate transport in via proton symport N-(2-Methyl-3-Chlorophenyl)-Anthranilic Acid, periplasmatic | H+ [periplasm] + N-(2-Methyl-3-Chlorophenyl)-Anthranilic Acid [periplasm] → H+ [cytosol] + N-(2-Methyl-3-Chlorophenyl)-Anthranilic Acid [cytosol] | several | - | - | -
Taurine diffusion extracellular to periplasm | Taurine [extracellular space] ⇌ Taurine [periplasm] | several | - | - | -
taurine transport via ABC system, periplasmatic | ATP [cytosol] + H2O [cytosol] + Taurine [periplasm] → ADP [cytosol] + H+ [cytosol] + phosphate [cytosol] + Taurine [cytosol] | several | 3.6.3.36 | - | -
Taurocholate diffusion extracellular to periplasm | taurocholate [extracellular space] ⇌ taurocholate [periplasm] | several | - | - | -
taurochenodeoxycholate diffusion extracellular to periplasm | taurochenodeoxycholate [extracellular space] ⇌ taurochenodeoxycholate [periplasm] | several | - | - | -
Taurodeoxycholic acid diffusion extracellular to periplasm | Taurodeoxycholic acid [extracellular space] ⇌ Taurodeoxycholic acid [periplasm] | several | - | - | -
Troglitazone Glucuronide diffusion extracellular to periplasm | Troglitazone Glucuronide [extracellular space] ⇌ Troglitazone Glucuronide [periplasm] | several | - | - | -
Glucuronate transport in via proton symport Troglitazone Glucuronide, periplasmatic | H+ [periplasm] + Troglitazone Glucuronide [periplasm] → H+ [cytosol] + Troglitazone Glucuronide [cytosol] | several | - | - | -
beta-glucuronidase reaction product export Troglitazone, periplasmatic | Troglitazone [cytosol] → Troglitazone [periplasm] | several | - | - | -
Troglitazone diffusion extracellular to periplasm | Troglitazone [extracellular space] ⇌ Troglitazone [periplasm] | several | - | - | -
Tetrahydrofolate secretion, periplasmatic | 5,6,7,8-Tetrahydrofolate [cytosol] → 5,6,7,8-Tetrahydrofolate [periplasm] | several | - | - | -
5,6,7,8-Tetrahydrofolate diffusion extracellular to periplasm | 5,6,7,8-Tetrahydrofolate [extracellular space] ⇌ 5,6,7,8-Tetrahydrofolate [periplasm] | several | - | - | -
Thiamin diffusion extracellular to periplasm | Thiamin [extracellular space] ⇌ Thiamin [periplasm] | several | - | - | -
thiamine transport via ABC system, periplasmatic | ATP [cytosol] + H2O [cytosol] + Thiamin [periplasm] → ADP [cytosol] + H+ [cytosol] + phosphate [cytosol] + Thiamin [cytosol] | several | - | - | -
Thiamine export via diffusion, periplasmatic | Thiamin [cytosol] → Thiamin [periplasm] | several | - | - | -
L-threonine diffusion extracellular to periplasm | L-threonine [extracellular space] ⇌ L-threonine [periplasm] | several | - | - | -
L-threonine reversible transport via proton symport, periplasmatic | H+ [periplasm] + L-threonine [periplasm] ⇌ H+ [cytosol] + L-threonine [cytosol] | several | - | - | -
beta-glucuronidase reaction product export thiomethyl-sulphoxide-conjugate-acetaminophen, periplasmatic | thiomethyl-sulphoxide-conjugate-acetaminophen [cytosol] → thiomethyl-sulphoxide-conjugate-acetaminophen [periplasm] | several | - | - | -
thiomethyl-sulphoxide-conjugate-acetaminophen diffusion extracellular to periplasm | thiomethyl-sulphoxide-conjugate-acetaminophen [extracellular space] ⇌ thiomethyl-sulphoxide-conjugate-acetaminophen [periplasm] | several | - | - | -
Thymidine diffusion extracellular to periplasm | Thymidine [extracellular space] ⇌ Thymidine [periplasm] | several | - | - | -
Thymidine Transport in via Proton Symport Reversible, periplasmatic | H+ [periplasm] + Thymidine [periplasm] ⇌ H+ [cytosol] + Thymidine [cytosol] | several | - | - | -
Thymidine Transport in via Sodium Symport, periplasmatic | Sodium [periplasm] + Thymidine [periplasm] → Sodium [cytosol] + Thymidine [cytosol] | several | - | - | -
beta-glucuronidase reaction product export Tolfenamic Acid 1A, periplasmatic | Tolfenamic Acid 1A [cytosol] → Tolfenamic Acid 1A [periplasm] | several | - | - | -
Tolfenamic Acid 1A diffusion extracellular to periplasm | Tolfenamic Acid 1A [extracellular space] ⇌ Tolfenamic Acid 1A [periplasm] | several | - | - | -
beta-glucuronidase reaction product export Tolfenamic Acid 1B, periplasmatic | Tolfenamic Acid 1B [cytosol] → Tolfenamic Acid 1B [periplasm] | several | - | - | -
Tolfenamic Acid 1B diffusion extracellular to periplasm | Tolfenamic Acid 1B [extracellular space] ⇌ Tolfenamic Acid 1B [periplasm] | several | - | - | -
beta-glucuronidase reaction product export Tolfenamic Acid 1X, periplasmatic | Tolfenamic Acid 1X [cytosol] → Tolfenamic Acid 1X [periplasm] | several | - | - | -
Tolfenamic Acid 1X diffusion extracellular to periplasm | Tolfenamic Acid 1X [extracellular space] ⇌ Tolfenamic Acid 1X [periplasm] | several | - | - | -
beta-glucuronidase reaction product export Tolfenamic Acid 2A, periplasmatic | Tolfenamic Acid 2A [cytosol] → Tolfenamic Acid 2A [periplasm] | several | - | - | -
Tolfenamic Acid 2A diffusion extracellular to periplasm | Tolfenamic Acid 2A [extracellular space] ⇌ Tolfenamic Acid 2A [periplasm] | several | - | - | -
beta-glucuronidase reaction product export Tolfenamic Acid 2, periplasmatic | Tolfenamic Acid 2 [cytosol] → Tolfenamic Acid 2 [periplasm] | several | - | - | -
Tolfenamic Acid 2 diffusion extracellular to periplasm | Tolfenamic Acid 2 [extracellular space] ⇌ Tolfenamic Acid 2 [periplasm] | several | - | - | -
beta-glucuronidase reaction product export Tolfenamic Acid 3, periplasmatic | Tolfenamic Acid 3 [cytosol] → Tolfenamic Acid 3 [periplasm] | several | - | - | -
Tolfenamic Acid 3 diffusion extracellular to periplasm | Tolfenamic Acid 3 [extracellular space] ⇌ Tolfenamic Acid 3 [periplasm] | several | - | - | -
beta-glucuronidase reaction product export Tolfenamic Acid 4, periplasmatic | Tolfenamic Acid 4 [cytosol] → Tolfenamic Acid 4 [periplasm] | several | - | - | -
Tolfenamic Acid 4 diffusion extracellular to periplasm | Tolfenamic Acid 4 [extracellular space] ⇌ Tolfenamic Acid 4 [periplasm] | several | - | - | -
N-(2-Hydroxymethyl-3-Chlorophenyl)-Anthranilic Acid  diffusion extracellular to periplasm | N-(2-Hydroxymethyl-3-Chlorophenyl)-Anthranilic Acid [extracellular space] ⇌ N-(2-Hydroxymethyl-3-Chlorophenyl)-Anthranilic Acid [periplasm] | several | - | - | -
Glucuronate transport in via proton symport N-(2-Hydroxymethyl-3-Chlorophenyl)-Anthranilic Acid, periplasmatic | H+ [periplasm] + N-(2-Hydroxymethyl-3-Chlorophenyl)-Anthranilic Acid [periplasm] → H+ [cytosol] + N-(2-Hydroxymethyl-3-Chlorophenyl)-Anthranilic Acid [cytosol] | several | - | - | -
N-(2-Hydroxymethyl-3-Chloro-4-Hydroxyphenyl)-Anthranilic Acid  diffusion extracellular to periplasm | N-(2-Hydroxymethyl-3-Chloro-4-Hydroxyphenyl)-Anthranilic Acid [extracellular space] ⇌ N-(2-Hydroxymethyl-3-Chloro-4-Hydroxyphenyl)-Anthranilic Acid [periplasm] | several | - | - | -
Glucuronate transport in via proton symport N-(2-Hydroxymethyl-3-Chloro-4-Hydroxyphenyl)-Anthranilic Acid, periplasmatic | H+ [periplasm] + N-(2-Hydroxymethyl-3-Chloro-4-Hydroxyphenyl)-Anthranilic Acid [periplasm] → H+ [cytosol] + N-(2-Hydroxymethyl-3-Chloro-4-Hydroxyphenyl)-Anthranilic Acid [cytosol] | several | - | - | -
N-(2-Formyl-3-Chlorophenyl) Anthranilic Acid  diffusion extracellular to periplasm | N-(2-Formyl-3-Chlorophenyl) Anthranilic Acid [extracellular space] ⇌ N-(2-Formyl-3-Chlorophenyl) Anthranilic Acid [periplasm] | several | - | - | -
Glucuronate transport in via proton symport N-(2-Formyl-3-Chlorophenyl) Anthranilic Acid, periplasmatic | H+ [periplasm] + N-(2-Formyl-3-Chlorophenyl) Anthranilic Acid [periplasm] → H+ [cytosol] + N-(2-Formyl-3-Chlorophenyl) Anthranilic Acid [cytosol] | several | - | - | -
Tolfenamic Acid M4A diffusion extracellular to periplasm | Tolfenamic Acid M4A [extracellular space] ⇌ Tolfenamic Acid M4A [periplasm] | several | - | - | -
Glucuronate transport in via proton symport Tolfenamic Acid M4A, periplasmatic | H+ [periplasm] + Tolfenamic Acid M4A [periplasm] → H+ [cytosol] + Tolfenamic Acid M4A [cytosol] | several | - | - | -
N-(2-Methyl-3- Chloro-4-Hydroxyphenyl)-Anthranilic Acid  diffusion extracellular to periplasm | N-(2-Methyl-3- Chloro-4-Hydroxyphenyl)-Anthranilic Acid [extracellular space] ⇌ N-(2-Methyl-3- Chloro-4-Hydroxyphenyl)-Anthranilic Acid [periplasm] | several | - | - | -
Glucuronate transport in via proton symport N-(2-Methyl-3- Chloro-4-Hydroxyphenyl)-Anthranilic Acid, periplasmatic | H+ [periplasm] + N-(2-Methyl-3- Chloro-4-Hydroxyphenyl)-Anthranilic Acid [periplasm] → H+ [cytosol] + N-(2-Methyl-3- Chloro-4-Hydroxyphenyl)-Anthranilic Acid [cytosol] | several | - | - | -
Tolfenamic Acid M5A diffusion extracellular to periplasm | Tolfenamic Acid M5A [extracellular space] ⇌ Tolfenamic Acid M5A [periplasm] | several | - | - | -
Glucuronate transport in via proton symport Tolfenamic Acid M5A, periplasmatic | H+ [periplasm] + Tolfenamic Acid M5A [periplasm] → H+ [cytosol] + Tolfenamic Acid M5A [cytosol] | several | - | - | -
Tolfenamic Acid M5B diffusion extracellular to periplasm | Tolfenamic Acid M5B [extracellular space] ⇌ Tolfenamic Acid M5B [periplasm] | several | - | - | -
Glucuronate transport in via proton symport Tolfenamic Acid M5B, periplasmatic | H+ [periplasm] + Tolfenamic Acid M5B [periplasm] → H+ [cytosol] + Tolfenamic Acid M5B [cytosol] | several | - | - | -
N-(2-Methyl-3-Chloro-5-Hydroxyphenyl)-Anthranilic Acid  diffusion extracellular to periplasm | N-(2-Methyl-3-Chloro-5-Hydroxyphenyl)-Anthranilic Acid [extracellular space] ⇌ N-(2-Methyl-3-Chloro-5-Hydroxyphenyl)-Anthranilic Acid [periplasm] | several | - | - | -
Glucuronate transport in via proton symport N-(2-Methyl-3-Chloro-5-Hydroxyphenyl)-Anthranilic Acid, periplasmatic | H+ [periplasm] + N-(2-Methyl-3-Chloro-5-Hydroxyphenyl)-Anthranilic Acid [periplasm] → H+ [cytosol] + N-(2-Methyl-3-Chloro-5-Hydroxyphenyl)-Anthranilic Acid [cytosol] | several | - | - | -
beta-glucuronidase reaction product export N-(2-Methyl-3-Chloro-5-Hydroxyphenyl)-Anthranilic Acid, periplasmatic | N-(2-Methyl-3-Chloro-5-Hydroxyphenyl)-Anthranilic Acid [cytosol] → N-(2-Methyl-3-Chloro-5-Hydroxyphenyl)-Anthranilic Acid [periplasm] | several | - | - | -
N-(2-Carboxy-3-Chlorophenyl)-Anthranilic Acid  diffusion extracellular to periplasm | N-(2-Carboxy-3-Chlorophenyl)-Anthranilic Acid [extracellular space] ⇌ N-(2-Carboxy-3-Chlorophenyl)-Anthranilic Acid [periplasm] | several | - | - | -
Glucuronate transport in via proton symport N-(2-Carboxy-3-Chlorophenyl)-Anthranilic Acid, periplasmatic | H+ [periplasm] + N-(2-Carboxy-3-Chlorophenyl)-Anthranilic Acid [periplasm] → H+ [cytosol] + N-(2-Carboxy-3-Chlorophenyl)-Anthranilic Acid [cytosol] | several | - | - | -
N-(2-Methyl-3-Chloro-4-Metoxyphenyl)-Anthranilic Acid  diffusion extracellular to periplasm | N-(2-Methyl-3-Chloro-4-Metoxyphenyl)-Anthranilic Acid [extracellular space] ⇌ N-(2-Methyl-3-Chloro-4-Metoxyphenyl)-Anthranilic Acid [periplasm] | several | - | - | -
Glucuronate transport in via proton symport N-(2-Methyl-3-Chloro-4-Metoxyphenyl)-Anthranilic Acid, periplasmatic | H+ [periplasm] + N-(2-Methyl-3-Chloro-4-Metoxyphenyl)-Anthranilic Acid [periplasm] → H+ [cytosol] + N-(2-Methyl-3-Chloro-4-Metoxyphenyl)-Anthranilic Acid [cytosol] | several | - | - | -
beta-glucuronidase reaction product export Tolfenamic Acid, periplasmatic | Tolfenamic Acid [cytosol] → Tolfenamic Acid [periplasm] | several | - | - | -
Tolfenamic Acid diffusion extracellular to periplasm | Tolfenamic Acid [extracellular space] ⇌ Tolfenamic Acid [periplasm] | several | - | - | -
Telmisartan Glucuronide diffusion extracellular to periplasm | Telmisartan Glucuronide [extracellular space] ⇌ Telmisartan Glucuronide [periplasm] | several | - | - | -
Glucuronate transport in via proton symport Telmisartan Glucuronide, periplasmatic | H+ [periplasm] + Telmisartan Glucuronide [periplasm] → H+ [cytosol] + Telmisartan Glucuronide [cytosol] | several | - | - | -
beta-glucuronidase reaction product export Telmisartan, periplasmatic | Telmisartan [cytosol] → Telmisartan [periplasm] | several | - | - | -
Telmisartan diffusion extracellular to periplasm | Telmisartan [extracellular space] ⇌ Telmisartan [periplasm] | several | - | - | -
beta-glucuronidase reaction product export thiomethyl-conjugate-acetaminophen, periplasmatic | thiomethyl-conjugate-acetaminophen [cytosol] → thiomethyl-conjugate-acetaminophen [periplasm] | several | - | - | -
thiomethyl-conjugate-acetaminophen diffusion extracellular to periplasm | thiomethyl-conjugate-acetaminophen [extracellular space] ⇌ thiomethyl-conjugate-acetaminophen [periplasm] | several | - | - | -
Trimethylamine N-oxide diffusion extracellular to periplasm | Trimethylamine N-oxide [extracellular space] ⇌ Trimethylamine N-oxide [periplasm] | several | - | - | -
trimethylamine diffusion extracellular to periplasm | trimethylamine [extracellular space] ⇌ trimethylamine [periplasm] | several | - | - | -
Tolcapone N-Acetyl Amino Glucuronide diffusion extracellular to periplasm | Tolcapone N-Acetyl Amino Glucuronide [extracellular space] ⇌ Tolcapone N-Acetyl Amino Glucuronide [periplasm] | several | - | - | -
Glucuronate transport in via proton symport Tolcapone N-Acetyl Amino Glucuronide, periplasmatic | H+ [periplasm] + Tolcapone N-Acetyl Amino Glucuronide [periplasm] → H+ [cytosol] + Tolcapone N-Acetyl Amino Glucuronide [cytosol] | several | - | - | -
beta-glucuronidase reaction product export Tolcapone N-Acetyl Amino Metabolite, periplasmatic | Tolcapone N-Acetyl Amino Metabolite [cytosol] → Tolcapone N-Acetyl Amino Metabolite [periplasm] | several | - | - | -
Tolcapone N-Acetyl Amino Metabolite diffusion extracellular to periplasm | Tolcapone N-Acetyl Amino Metabolite [extracellular space] ⇌ Tolcapone N-Acetyl Amino Metabolite [periplasm] | several | - | - | -
Tolcapone Amine Glucuronide diffusion extracellular to periplasm | Tolcapone Amine Glucuronide [extracellular space] ⇌ Tolcapone Amine Glucuronide [periplasm] | several | - | - | -
Glucuronate transport in via proton symport Tolcapone Amine Glucuronide, periplasmatic | H+ [periplasm] + Tolcapone Amine Glucuronide [periplasm] → H+ [cytosol] + Tolcapone Amine Glucuronide [cytosol] | several | - | - | -
beta-glucuronidase reaction product export Tolcapone Amine Derivative, periplasmatic | Tolcapone Amine Derivative [cytosol] → Tolcapone Amine Derivative [periplasm] | several | - | - | -
Tolcapone Amine Derivative diffusion extracellular to periplasm | Tolcapone Amine Derivative [extracellular space] ⇌ Tolcapone Amine Derivative [periplasm] | several | - | - | -
Tolcapone 3-Beta-D-Glucuronide diffusion extracellular to periplasm | Tolcapone 3-Beta-D-Glucuronide [extracellular space] ⇌ Tolcapone 3-Beta-D-Glucuronide [periplasm] | several | - | - | -
Glucuronate transport in via proton symport Tolcapone 3-Beta-D-Glucuronide, periplasmatic | H+ [periplasm] + Tolcapone 3-Beta-D-Glucuronide [periplasm] → H+ [cytosol] + Tolcapone 3-Beta-D-Glucuronide [cytosol] | several | - | - | -
beta-glucuronidase reaction product export Tolcapone?Ñ?è, periplasmatic | Tolcapone [cytosol] → Tolcapone [periplasm] | several | - | - | -
Tolcapone?Ñ?è diffusion extracellular to periplasm | Tolcapone [extracellular space] ⇌ Tolcapone [periplasm] | several | - | - | -
beta-glucuronidase reaction product export Tempol Hydroxylamine, periplasmatic | Tempol Hydroxylamine [cytosol] → Tempol Hydroxylamine [periplasm] | several | - | - | -
Tempol Hydroxylamine diffusion extracellular to periplasm | Tempol Hydroxylamine [extracellular space] ⇌ Tempol Hydroxylamine [periplasm] | several | - | - | -
Tempol 1-O-Glucuronide And 4-O-Glucoside diffusion extracellular to periplasm | Tempol 1-O-Glucuronide And 4-O-Glucoside [extracellular space] ⇌ Tempol 1-O-Glucuronide And 4-O-Glucoside [periplasm] | several | - | - | -
Glucuronate transport in via proton symport Tempol 1-O-Glucuronide And 4-O-Glucoside, periplasmatic | H+ [periplasm] + Tempol 1-O-Glucuronide And 4-O-Glucoside [periplasm] → H+ [cytosol] + Tempol 1-O-Glucuronide And 4-O-Glucoside [cytosol] | several | - | - | -
Tempol 4-O-Glucuronide diffusion extracellular to periplasm | Tempol 4-O-Glucuronide [extracellular space] ⇌ Tempol 4-O-Glucuronide [periplasm] | several | - | - | -
Glucuronate transport in via proton symport Tempol 4-O-Glucuronide, periplasmatic | H+ [periplasm] + Tempol 4-O-Glucuronide [periplasm] → H+ [cytosol] + Tempol 4-O-Glucuronide [cytosol] | several | - | - | -
beta-glucuronidase reaction product export Tempol 4-O-Glucoside, periplasmatic | Tempol 4-O-Glucoside [cytosol] → Tempol 4-O-Glucoside [periplasm] | several | - | - | -
Tempol 4-O-Glucoside diffusion extracellular to periplasm | Tempol 4-O-Glucoside [extracellular space] ⇌ Tempol 4-O-Glucoside [periplasm] | several | - | - | -
Trehalose diffusion extracellular to periplasm | Trehalose [extracellular space] ⇌ Trehalose [periplasm] | several | - | - | -
trehalose transport via PEP:Pyr PTS, periplasmatic | Phosphoenolpyruvate [cytosol] + Trehalose [periplasm] → Pyruvate [cytosol] + alpha,alpha-Trehalose 6-phosphate [cytosol] | several | 2.7.1.69 | - | -
L-tryptophan diffusion extracellular to periplasm | L-tryptophan [extracellular space] ⇌ L-tryptophan [periplasm] | several | - | - | -
L-tryptophan reversible transport via proton symport, periplasmatic | H+ [periplasm] + L-tryptophan [periplasm] ⇌ H+ [cytosol] + L-tryptophan [cytosol] | several | - | - | -
thiomethyl-sulphoxide-acetaminophen-glucuronide diffusion extracellular to periplasm | thiomethyl-sulphoxide-acetaminophen-glucuronide [extracellular space] ⇌ thiomethyl-sulphoxide-acetaminophen-glucuronide [periplasm] | several | - | - | -
Glucuronate transport in via proton symport thiomethyl-sulphoxide-acetaminophen-glucuronide, periplasmatic | H+ [periplasm] + thiomethyl-sulphoxide-acetaminophen-glucuronide [periplasm] → H+ [cytosol] + thiomethyl-sulphoxide-acetaminophen-glucuronide [cytosol] | several | - | - | -
thiosulfate(2-) diffusion extracellular to periplasm | thiosulfate(2-) [extracellular space] ⇌ thiosulfate(2-) [periplasm] | several | - | - | -
thiosulfate transport via ABC system, periplasmatic | ATP [cytosol] + H2O [cytosol] + thiosulfate(2-) [periplasm] → ADP [cytosol] + H+ [cytosol] + phosphate [cytosol] + thiosulfate(2-) [cytosol] | several | 3.6.3.25 | - | -
tetradecanoate (n-C14:0) diffusion extracellular to periplasm | tetradecanoate (n-C14:0) [extracellular space] ⇌ tetradecanoate (n-C14:0) [periplasm] | several | - | - | -
Tetradecanoate transport via proton symport, periplasmatic | H+ [periplasm] + tetradecanoate (n-C14:0) [periplasm] → H+ [cytosol] + tetradecanoate (n-C14:0) [cytosol] | several | - | - | -
L-tyrosine diffusion extracellular to periplasm | L-tyrosine [extracellular space] ⇌ L-tyrosine [periplasm] | several | - | - | -
L-tyrosine reversible transport via proton symport, periplasmatic | H+ [periplasm] + L-tyrosine [periplasm] ⇌ H+ [cytosol] + L-tyrosine [cytosol] | several | - | - | -
uracil diffusion extracellular to periplasm | uracil [extracellular space] ⇌ uracil [periplasm] | several | - | - | -
uracil transport in via proton symport, periplasmatic | H+ [periplasm] + uracil [periplasm] → H+ [cytosol] + uracil [cytosol] | several | - | - | -
Uridine diffusion extracellular to periplasm | Uridine [extracellular space] ⇌ Uridine [periplasm] | several | - | - | -
Uridine Transport in via Proton Symport Reversible, periplasmatic | H+ [periplasm] + Uridine [periplasm] ⇌ H+ [cytosol] + Uridine [cytosol] | several | - | - | -
Uridine Transport in via Sodium Symport, periplasmatic | Sodium [periplasm] + Uridine [periplasm] → Sodium [cytosol] + Uridine [cytosol] | several | - | - | -
L-valine diffusion extracellular to periplasm | L-valine [extracellular space] ⇌ L-valine [periplasm] | several | - | - | -
L-valine transport via ABC system, periplasmatic | ATP [cytosol] + H2O [cytosol] + L-valine [periplasm] → ADP [cytosol] + H+ [cytosol] + phosphate [cytosol] + L-valine [cytosol] | several | - | - | -
L-valine reversible transport via proton symport, periplasmatic | H+ [periplasm] + L-valine [periplasm] ⇌ H+ [cytosol] + L-valine [cytosol] | several | - | - | -
Xanthine diffusion extracellular to periplasm | Xanthine [extracellular space] ⇌ Xanthine [periplasm] | several | - | - | -
xanthine transport in via proton symport, periplasmatic | H+ [periplasm] + Xanthine [periplasm] → H+ [cytosol] + Xanthine [cytosol] | several | - | - | -
aldehydo-D-xylose diffusion extracellular to periplasm | aldehydo-D-xylose [extracellular space] ⇌ aldehydo-D-xylose [periplasm] | several | - | - | -
D-xylose transport via ABC system, periplasmatic | ATP [cytosol] + H2O [cytosol] + aldehydo-D-xylose [periplasm] → ADP [cytosol] + H+ [cytosol] + phosphate [cytosol] + aldehydo-D-xylose [cytosol] | several | - | - | -
D-Xylose Reversible Transport, periplasmatic | aldehydo-D-xylose [periplasm] ⇌ aldehydo-D-xylose [cytosol] | several | - | - | -
Zinc diffusion extracellular to periplasm | Zinc [extracellular space] ⇌ Zinc [periplasm] | several | - | - | -
zinc transport via ABC system, periplasmatic | ATP [cytosol] + H2O [cytosol] + Zinc [periplasm] → ADP [cytosol] + H+ [cytosol] + phosphate [cytosol] + Zinc [cytosol] | several | 3.6.3.5 | - | -

Subsystem: Transport, periplasmatic